Path2Models BMID000000141795: Histidine metabolism
Organism: Thermococcus gammatolerans (strain DSM 15229 / JCM 11827 / EJ3)
10 reactions and 20 genes.
The model assigns no subsystems; reactions are grouped by the KEGG pathway of their KEGG reaction, so a group may be only a fragment of its pathway. Arrows are two-way because the pipeline did not curate directions.

reaction | equation | compartment | EC | gene rule | PMID
1-(5-phospho-D-ribosyl)-ATP:diphosphate phospho-alpha-D-ribosyl-transferase | ATP + 5-phosphoribosyl diphosphate <=> diphosphate(3-) + 1-(5-phospho-D-ribosyl)-ATP | intracellular | 2.4.2.17 | TGAM_RS08130 or hisG or MetaCyc_GHFT_1635_MONOMER or MetaCyc_GHFT_1636_MONOMER | -
Phosphoribosyl-ATP pyrophosphohydrolase | H(+) + diphosphate(3-) + 1-(5-phosphoribosyl)-5'-AMP <=> 1-(5-phospho-D-ribosyl)-ATP + H2O | intracellular | 3.6.1.31 | hisIE or MetaCyc_GHFT_1642_MONOMER | -
5-Amino-2-oxopentanoate:2-oxoglutarate aminotransferase | 3-(imidazol-4-yl)-2-oxopropyl phosphate(2-) + L-glutamate <=> L-histidinol phosphate(1-) + 2-oxoglutarate | intracellular | 2.6.1.9 | TGAM_RS02785 or hisC or MetaCyc_GHFT_560_MONOMER or MetaCyc_GHFT_1643_MONOMER | -
L-Histidinol-phosphate phosphohydrolase | L-histidinol(1+) + phosphate <=> L-histidinol phosphate(1-) + H2O | intracellular | 3.1.3.15 | MetaCyc_GHFT_1638_MONOMER | -
D-erythro-1-(Imidazol-4-yl)glycerol 3-phosphate hydro-lyase | 3-(imidazol-4-yl)-2-oxopropyl phosphate(2-) + H2O <=> D-erythro-1-(imidazol-4-yl)glycerol 3-phosphate(2-) | intracellular | 4.2.1.19 | hisB or MetaCyc_GHFT_1638_MONOMER | -
R04558 | H(+) + D-erythro-1-(imidazol-4-yl)glycerol 3-phosphate(2-) + 5-amino-1-(5-phospho-D-ribosyl)imidazole-4-carboxamide(2-) + L-glutamate <=> 5-[(5-phospho-1-deoxy-D-ribulos-1-ylimino)methylamino]-1-(5-phospho-D-ribosyl)imidazole-4-carboxamide + L-glutamine zwitterion | intracellular | 2.4.2.-, 4.1.3.- | hisF or hisH or MetaCyc_GHFT_1639_MONOMER or MetaCyc_GHFT_1641_MONOMER | -
N-(5'-Phospho-D-ribosylformimino)-5-amino-1- (5''-phospho-D-ribosyl)-4-imidazolecarboxamide ketol-isomerase | 1-(5-phospho-D-ribosyl)-5-[(5-phospho-D-ribosylamino)methylideneamino]imidazole-4-carboxamide(4-) <=> 5-[(5-phospho-1-deoxy-D-ribulos-1-ylimino)methylamino]-1-(5-phospho-D-ribosyl)imidazole-4-carboxamide | intracellular | 5.3.1.16 | hisA or MetaCyc_GHFT_1640_MONOMER | -
1-(5-phospho-D-ribosyl)-AMP 1,6-hydrolase | 1-(5-phospho-D-ribosyl)-5-[(5-phospho-D-ribosylamino)methylideneamino]imidazole-4-carboxamide(4-) <=> 1-(5-phosphoribosyl)-5'-AMP + H2O | intracellular | 3.5.4.19 | hisIE or MetaCyc_GHFT_1642_MONOMER | -
L-histidinal:NAD+ oxidoreductase | H2O + L-histidinal + NAD(+) <=> 2 H(+) + NADH(2-) + L-histidine zwitterion | intracellular | 1.1.1.23 | hisD or MetaCyc_GHFT_1637_MONOMER | -
L-Histidinol:NAD+ oxidoreductase | H(+) + NADH(2-) + L-histidinal <=> L-histidinol(1+) + NAD(+) | intracellular | 1.1.1.23 | hisD or MetaCyc_GHFT_1637_MONOMER | -